AGORA2 Escherichia coli P0298942 11: Transport, periplasmatic (part 1 of 6)
Organism: Escherichia coli P0298942 11
1147 reactions.

- 1,5-Diaminopentane [extracellular space] <-> 1,5-Diaminopentane [periplasm]. 1,5-Diaminopentane diffusion extracellular to periplasm, no gene assigned.
- 1,5-Diaminopentane [cytosol] + H+ [periplasm] + L-lysine [periplasm] <-> 1,5-Diaminopentane [periplasm] + H+ [cytosol] + L-lysine [cytosol]. Lysine/Cadaverine antiporter, periplasmatic, no gene assigned.
- H+ [periplasm] + L-lysine [periplasm] <-> H+ [cytosol] + L-lysine [cytosol]. L-lysine reversible transport via proton symport, periplasmatic, no gene assigned.
- H+ [periplasm] + L-lysine [cytosol] -> H+ [cytosol] + L-lysine [periplasm]. L-lysine transport out via proton antiport (cytoplasm to extracellular), periplasmatic, no gene assigned.
- L-lysine [extracellular space] <-> L-lysine [periplasm]. L-lysine diffusion extracellular to periplasm, no gene assigned.
- 1,5-Diaminopentane [cytosol] -> 1,5-Diaminopentane [periplasm]. 1,5-Diaminopentane (cadaverine) export, periplasmatic, no gene assigned.
- 1-hydroxy S-ibuprofen-glucuronide [extracellular space] <-> 1-hydroxy S-ibuprofen-glucuronide [periplasm]. 1-hydroxy S-ibuprofen-glucuronide diffusion extracellular to periplasm, no gene assigned.
- 1-hydroxy S-ibuprofen-glucuronide [periplasm] + H+ [periplasm] -> 1-hydroxy S-ibuprofen-glucuronide [cytosol] + H+ [cytosol]. Glucuronate transport in via proton symport (in),1-hydroxy S-ibuprofen-glucuronide, periplasmatic, no gene assigned.
- 1-hydroxy S-ibuprofen [cytosol] -> 1-hydroxy S-ibuprofen [periplasm]. beta-glucuronidase reaction product export,1-hydroxy S-ibuprofen, periplasmatic, no gene assigned.
- 1-hydroxy S-ibuprofen [extracellular space] <-> 1-hydroxy S-ibuprofen [periplasm]. 1-hydroxy S-ibuprofen diffusion extracellular to periplasm, no gene assigned.
- 1-OH-midazolam-glucuronide [extracellular space] <-> 1-OH-midazolam-glucuronide [periplasm]. 1-OH-midazolam-glucuronide diffusion extracellular to periplasm, no gene assigned.
- 1-OH-midazolam-glucuronide [periplasm] + H+ [periplasm] -> 1-OH-midazolam-glucuronide [cytosol] + H+ [cytosol]. Glucuronate transport in via proton symport 1-OH-midazolam-glucuronide, periplasmatic, no gene assigned.
- 1-OH-midazolam [cytosol] -> 1-OH-midazolam [periplasm]. beta-glucuronidase reaction product export 1-OH-midazolam, periplasmatic, no gene assigned.
- 1-OH-midazolam [extracellular space] <-> 1-OH-midazolam [periplasm]. 1-OH-midazolam diffusion extracellular to periplasm, no gene assigned.
- 2-Dehydro-3-deoxy-D-gluconate [extracellular space] <-> 2-Dehydro-3-deoxy-D-gluconate [periplasm]. 2-Dehydro-3-deoxy-D-gluconate diffusion extracellular to periplasm, no gene assigned.
- 2-Dehydro-3-deoxy-D-gluconate [periplasm] + H+ [periplasm] <-> 2-Dehydro-3-deoxy-D-gluconate [cytosol] + H+ [cytosol]. 2-dehydro-3-deoxy-D-gluconate transport via proton symport, reversible, periplasmatic, no gene assigned.
- 2-Demethylmenaquinone 8 [extracellular space] <-> 2-Demethylmenaquinone 8 [periplasm]. 2-Demethylmenaquinone 8 diffusion extracellular to periplasm, no gene assigned.
- 2-Demethylmenaquinone 8 [periplasm] + ATP [cytosol] + H2O [cytosol] -> 2-Demethylmenaquinone 8 [cytosol] + ADP [cytosol] + H+ [cytosol] + phosphate [cytosol]. 2-Demethylmenaquinone 8 uptake via ABC transporter, periplasmatic, no gene assigned.
- 2-hydroxy-atorvastatin-acyl-glucuronide [extracellular space] <-> 2-hydroxy-atorvastatin-acyl-glucuronide [periplasm]. 2-hydroxy-atorvastatin-acyl-glucuronide diffusion extracellular to periplasm, no gene assigned.
- 2-hydroxy-atorvastatin-acyl-glucuronide [periplasm] + H+ [periplasm] -> 2-hydroxy-atorvastatin-acyl-glucuronide [cytosol] + H+ [cytosol]. Glucuronate transport in via proton symport 2-hydroxy-atorvastatin-acyl-glucuronide, periplasmatic, no gene assigned.
- 2-hydroxy-atorvastatin-acid / ortho-hydroxy-atorvastatin acid [cytosol] -> 2-hydroxy-atorvastatin-acid / ortho-hydroxy-atorvastatin acid [periplasm]. beta-glucuronidase reaction product export 2-hydroxy-atorvastatin-acid / ortho-hydroxy-atorvastatin acid, periplasmatic, no gene assigned.
- 2-hydroxy-atorvastatin-acid / ortho-hydroxy-atorvastatin acid [extracellular space] <-> 2-hydroxy-atorvastatin-acid / ortho-hydroxy-atorvastatin acid [periplasm]. 2-hydroxy-atorvastatin-acid / ortho-hydroxy-atorvastatin acid diffusion extracellular to periplasm, no gene assigned.
- 2-hydroxy-atorvastatin-lactone-glucuronide [extracellular space] <-> 2-hydroxy-atorvastatin-lactone-glucuronide [periplasm]. 2-hydroxy-atorvastatin-lactone-glucuronide diffusion extracellular to periplasm, no gene assigned.
- 2-hydroxy-atorvastatin-lactone-glucuronide [periplasm] + H+ [periplasm] -> 2-hydroxy-atorvastatin-lactone-glucuronide [cytosol] + H+ [cytosol]. Glucuronate transport in via proton symport 2-hydroxy-atorvastatin-lactone-glucuronide, periplasmatic, no gene assigned.
- 2-hydroxy-atorvastatin-lactone / ortho-hydroxy-atorvastatin lactone [cytosol] -> 2-hydroxy-atorvastatin-lactone / ortho-hydroxy-atorvastatin lactone [periplasm]. beta-glucuronidase reaction product export 2-hydroxy-atorvastatin-lactone / ortho-hydroxy-atorvastatin lactone, periplasmatic, no gene assigned.
- 2-hydroxy-atorvastatin-lactone / ortho-hydroxy-atorvastatin lactone [extracellular space] <-> 2-hydroxy-atorvastatin-lactone / ortho-hydroxy-atorvastatin lactone [periplasm]. 2-hydroxy-atorvastatin-lactone / ortho-hydroxy-atorvastatin lactone diffusion extracellular to periplasm, no gene assigned.
- 2-hydroxy S-ibuprofen-glucuronide [extracellular space] <-> 2-hydroxy S-ibuprofen-glucuronide [periplasm]. 2-hydroxy S-ibuprofen-glucuronide diffusion extracellular to periplasm, no gene assigned.
- 2-hydroxy S-ibuprofen-glucuronide [periplasm] + H+ [periplasm] -> 2-hydroxy S-ibuprofen-glucuronide [cytosol] + H+ [cytosol]. Glucuronate transport in via proton symport (in),2-hydroxy S-ibuprofen-glucuronide, periplasmatic, no gene assigned.
- 2-hydroxy-S-ibuprofen [cytosol] -> 2-hydroxy-S-ibuprofen [periplasm]. beta-glucuronidase reaction product export,2-hydroxy-S-ibuprofen, periplasmatic, no gene assigned.
- 2-hydroxy-S-ibuprofen [extracellular space] <-> 2-hydroxy-S-ibuprofen [periplasm]. 2-hydroxy-S-ibuprofen diffusion extracellular to periplasm, no gene assigned.
- 2-Hydroxyphenylacetate [extracellular space] <-> 2-Hydroxyphenylacetate [periplasm]. 2-Hydroxyphenylacetate diffusion extracellular to periplasm, no gene assigned.
- 2-Hydroxyphenylacetate [periplasm] + H+ [periplasm] <-> 2-Hydroxyphenylacetate [cytosol] + H+ [cytosol]. 2-Hydroxyphenylacetate transport in via proton symport reversible, periplasmatic, no gene assigned.
- 2-Oxobutanoate [extracellular space] <-> 2-Oxobutanoate [periplasm]. 2-Oxobutanoate diffusion extracellular to periplasm, no gene assigned.
- 2-Oxobutanoate [periplasm] + H+ [periplasm] <-> 2-Oxobutanoate [cytosol] + H+ [cytosol]. 2-Oxobutanoate transport via proton symport, reversible, periplasmatic, no gene assigned.
- 2-Hydroxy Carbamazepine Glucuronide [extracellular space] <-> 2-Hydroxy Carbamazepine Glucuronide [periplasm]. 2-Hydroxy Carbamazepine Glucuronide diffusion extracellular to periplasm, no gene assigned.
- 2-Hydroxy Carbamazepine Glucuronide [periplasm] + H+ [periplasm] -> 2-Hydroxy Carbamazepine Glucuronide [cytosol] + H+ [cytosol]. Glucuronate transport in via proton symport 2-Hydroxy Carbamazepine Glucuronide, periplasmatic, no gene assigned.
- 2-Hydroxycarbamazepine [cytosol] -> 2-Hydroxycarbamazepine [periplasm]. beta-glucuronidase reaction product export 2-Hydroxycarbamazepine, periplasmatic, no gene assigned.
- 2-Hydroxycarbamazepine [extracellular space] <-> 2-Hydroxycarbamazepine [periplasm]. 2-Hydroxycarbamazepine diffusion extracellular to periplasm, no gene assigned.
- 2-Hydroxymetronidazole Glucuronide [extracellular space] <-> 2-Hydroxymetronidazole Glucuronide [periplasm]. 2-Hydroxymetronidazole Glucuronide diffusion extracellular to periplasm, no gene assigned.
- 2-Hydroxymetronidazole Glucuronide [periplasm] + H+ [periplasm] -> 2-Hydroxymetronidazole Glucuronide [cytosol] + H+ [cytosol]. Glucuronate transport in via proton symport 2-Hydroxymetronidazole Glucuronide, periplasmatic, no gene assigned.
- 2-Hydroxymetronidazole [cytosol] -> 2-Hydroxymetronidazole [periplasm]. beta-glucuronidase reaction product export 2-Hydroxymetronidazole, periplasmatic, no gene assigned.
- 2-Hydroxymetronidazole [extracellular space] <-> 2-Hydroxymetronidazole [periplasm]. 2-Hydroxymetronidazole diffusion extracellular to periplasm, no gene assigned.
- (3,4-dihydroxyphenyl)acetate [extracellular space] <-> (3,4-dihydroxyphenyl)acetate [periplasm]. (3,4-dihydroxyphenyl)acetate diffusion extracellular to periplasm, no gene assigned.
- (3,4-dihydroxyphenyl)acetate [periplasm] + H+ [periplasm] <-> (3,4-dihydroxyphenyl)acetate [cytosol] + H+ [cytosol]. (3,4-dihydroxyphenyl)acetate transport in via proton symport reversible, periplasmatic, no gene assigned.
- L-dopa [extracellular space] <-> L-dopa [periplasm]. L-dopa diffusion extracellular to periplasm, no gene assigned.
- L-dopa [periplasm] + Dopamine [cytosol] <-> L-dopa [cytosol] + Dopamine [periplasm]. L-Dopa/Dopamine antiport, periplasmatic, no gene assigned.
- Dopamine [extracellular space] <-> Dopamine [periplasm]. Dopamine diffusion extracellular to periplasm, no gene assigned.
- 3-hydroxy S-ibuprofen-glucuronide [extracellular space] <-> 3-hydroxy S-ibuprofen-glucuronide [periplasm]. 3-hydroxy S-ibuprofen-glucuronide diffusion extracellular to periplasm, no gene assigned.
- 3-hydroxy S-ibuprofen-glucuronide [periplasm] + H+ [periplasm] -> 3-hydroxy S-ibuprofen-glucuronide [cytosol] + H+ [cytosol]. Glucuronate transport in via proton symport (in),3-hydroxy S-ibuprofen-glucuronide, periplasmatic, no gene assigned.
- 3-hydroxy S-ibuprofen [cytosol] -> 3-hydroxy S-ibuprofen [periplasm]. beta-glucuronidase reaction product export,3-hydroxy S-ibuprofen, periplasmatic, no gene assigned.
- 3-hydroxy S-ibuprofen [extracellular space] <-> 3-hydroxy S-ibuprofen [periplasm]. 3-hydroxy S-ibuprofen diffusion extracellular to periplasm, no gene assigned.
- 3-Hydroxyphenylacetate [extracellular space] <-> 3-Hydroxyphenylacetate [periplasm]. 3-Hydroxyphenylacetate diffusion extracellular to periplasm, no gene assigned.
- 3-Hydroxyphenylacetate [periplasm] + H+ [periplasm] <-> 3-Hydroxyphenylacetate [cytosol] + H+ [cytosol]. 3-Hydroxyphenylacetate transport in via proton symport reversible, periplasmatic, no gene assigned.
- 3-methoxy-acetaminophen [cytosol] -> 3-methoxy-acetaminophen [periplasm]. beta-glucuronidase reaction product export 3-methoxy-acetaminophen, periplasmatic, no gene assigned.
- 3-methoxy-acetaminophen [extracellular space] <-> 3-methoxy-acetaminophen [periplasm]. 3-methoxy-acetaminophen diffusion extracellular to periplasm, no gene assigned.
- 3-Hydroxy Carbamazepine Glucuronide [extracellular space] <-> 3-Hydroxy Carbamazepine Glucuronide [periplasm]. 3-Hydroxy Carbamazepine Glucuronide diffusion extracellular to periplasm, no gene assigned.
- 3-Hydroxy Carbamazepine Glucuronide [periplasm] + H+ [periplasm] -> 3-Hydroxy Carbamazepine Glucuronide [cytosol] + H+ [cytosol]. Glucuronate transport in via proton symport 3-Hydroxy Carbamazepine Glucuronide, periplasmatic, no gene assigned.
- 3-Hydroxycarbamazepine [cytosol] -> 3-Hydroxycarbamazepine [periplasm]. beta-glucuronidase reaction product export 3-Hydroxycarbamazepine, periplasmatic, no gene assigned.
- 3-Hydroxycarbamazepine [extracellular space] <-> 3-Hydroxycarbamazepine [periplasm]. 3-Hydroxycarbamazepine diffusion extracellular to periplasm, no gene assigned.
- 3-Hydroxydesloratadine Glucuronide [extracellular space] <-> 3-Hydroxydesloratadine Glucuronide [periplasm]. 3-Hydroxydesloratadine Glucuronide diffusion extracellular to periplasm, no gene assigned.
- 3-Hydroxydesloratadine Glucuronide [periplasm] + H+ [periplasm] -> 3-Hydroxydesloratadine Glucuronide [cytosol] + H+ [cytosol]. Glucuronate transport in via proton symport 3-Hydroxydesloratadine Glucuronide, periplasmatic, no gene assigned.
- 3-Hydroxydesloratadine [cytosol] -> 3-Hydroxydesloratadine [periplasm]. beta-glucuronidase reaction product export 3-Hydroxydesloratadine, periplasmatic, no gene assigned.
- 3-Hydroxydesloratadine [extracellular space] <-> 3-Hydroxydesloratadine [periplasm]. 3-Hydroxydesloratadine diffusion extracellular to periplasm, no gene assigned.
- 3-Hydroxy N-Desethylamiodarone Glucuronide (3-Hydroxy_MDEA_Glc) (M15) [extracellular space] <-> 3-Hydroxy N-Desethylamiodarone Glucuronide (3-Hydroxy_MDEA_Glc) (M15) [periplasm]. 3-Hydroxy N-Desethylamiodarone Glucuronide (3-Hydroxy_MDEA_Glc) (M15) diffusion extracellular to periplasm, no gene assigned.
- 3-Hydroxy N-Desethylamiodarone Glucuronide (3-Hydroxy_MDEA_Glc) (M15) [periplasm] + H+ [periplasm] -> 3-Hydroxy N-Desethylamiodarone Glucuronide (3-Hydroxy_MDEA_Glc) (M15) [cytosol] + H+ [cytosol]. Glucuronate transport in via proton symport 3-Hydroxy N-Desethylamiodarone Glucuronide (3-Hydroxy_MDEA_Glc) (M15), periplasmatic, no gene assigned.
- 3-Hydroxy N-Desethylamiodarone (3-Hydroxy_MDEA) (M8) [cytosol] -> 3-Hydroxy N-Desethylamiodarone (3-Hydroxy_MDEA) (M8) [periplasm]. beta-glucuronidase reaction product export 3-Hydroxy N-Desethylamiodarone (3-Hydroxy_MDEA) (M8), periplasmatic, no gene assigned.
- 3-Hydroxy N-Desethylamiodarone (3-Hydroxy_MDEA) (M8) [extracellular space] <-> 3-Hydroxy N-Desethylamiodarone (3-Hydroxy_MDEA) (M8) [periplasm]. 3-Hydroxy N-Desethylamiodarone (3-Hydroxy_MDEA) (M8) diffusion extracellular to periplasm, no gene assigned.
- 3-Hydroxymorphinan O-Glucuronide [extracellular space] <-> 3-Hydroxymorphinan O-Glucuronide [periplasm]. 3-Hydroxymorphinan O-Glucuronide diffusion extracellular to periplasm, no gene assigned.
- 3-Hydroxymorphinan O-Glucuronide [periplasm] + H+ [periplasm] -> 3-Hydroxymorphinan O-Glucuronide [cytosol] + H+ [cytosol]. Glucuronate transport in via proton symport 3-Hydroxymorphinan O-Glucuronide, periplasmatic, no gene assigned.
- 3-Hydroxymorphinan [cytosol] -> 3-Hydroxymorphinan [periplasm]. beta-glucuronidase reaction product export 3-Hydroxymorphinan, periplasmatic, no gene assigned.
- 3-Hydroxymorphinan [extracellular space] <-> 3-Hydroxymorphinan [periplasm]. 3-Hydroxymorphinan diffusion extracellular to periplasm, no gene assigned.
- 4-Aminobutanoate [extracellular space] <-> 4-Aminobutanoate [periplasm]. 4-Aminobutanoate diffusion extracellular to periplasm, no gene assigned.
- 4-Aminobutanoate [periplasm] + H+ [periplasm] -> 4-Aminobutanoate [cytosol] + H+ [cytosol]. 4-aminobutyrate reversible transport in via proton symport, irreversible, periplasmatic, no gene assigned.
- 4-Aminobutanoate [cytosol] + L-glutamate [periplasm] <-> 4-Aminobutanoate [periplasm] + L-glutamate [cytosol]. 4-aminobutyrate/glutamate antiport, periplasmatic, no gene assigned.
- 4-Aminobenzoate [extracellular space] <-> 4-Aminobenzoate [periplasm]. 4-Aminobenzoate diffusion extracellular to periplasm, no gene assigned.
- 4-Aminobenzoate [periplasm] + H+ [periplasm] -> 4-Aminobenzoate [cytosol] + H+ [cytosol]. 4-aminobenzoic acid transport via proton symport, periplasmatic, no gene assigned.
- 4-Dehydroxytempol 1-O-Glucuronide [extracellular space] <-> 4-Dehydroxytempol 1-O-Glucuronide [periplasm]. 4-Dehydroxytempol 1-O-Glucuronide diffusion extracellular to periplasm, no gene assigned.
- 4-Dehydroxytempol 1-O-Glucuronide [periplasm] + H+ [periplasm] -> 4-Dehydroxytempol 1-O-Glucuronide [cytosol] + H+ [cytosol]. Glucuronate transport in via proton symport 4-Dehydroxytempol 1-O-Glucuronide, periplasmatic, no gene assigned.
- 4-Dehydroxytempol [cytosol] -> 4-Dehydroxytempol [periplasm]. beta-glucuronidase reaction product export 4-Dehydroxytempol, periplasmatic, no gene assigned.
- 4-Dehydroxytempol [extracellular space] <-> 4-Dehydroxytempol [periplasm]. 4-Dehydroxytempol diffusion extracellular to periplasm, no gene assigned.
- 4-OH-midazolam-glucuronide [extracellular space] <-> 4-OH-midazolam-glucuronide [periplasm]. 4-OH-midazolam-glucuronide diffusion extracellular to periplasm, no gene assigned.
- 4-OH-midazolam-glucuronide [periplasm] + H+ [periplasm] -> 4-OH-midazolam-glucuronide [cytosol] + H+ [cytosol]. Glucuronate transport in via proton symport 4-OH-midazolam-glucuronide, periplasmatic, no gene assigned.
- 4-OH-midazolam [cytosol] -> 4-OH-midazolam [periplasm]. beta-glucuronidase reaction product export 4-OH-midazolam, periplasmatic, no gene assigned.
- 4-OH-midazolam [extracellular space] <-> 4-OH-midazolam [periplasm]. 4-OH-midazolam diffusion extracellular to periplasm, no gene assigned.
- 4-Hydroxydiclofenac Glucuronide [extracellular space] <-> 4-Hydroxydiclofenac Glucuronide [periplasm]. 4-Hydroxydiclofenac Glucuronide diffusion extracellular to periplasm, no gene assigned.
- 4-Hydroxydiclofenac Glucuronide [periplasm] + H+ [periplasm] -> 4-Hydroxydiclofenac Glucuronide [cytosol] + H+ [cytosol]. Glucuronate transport in via proton symport 4-Hydroxydiclofenac Glucuronide, periplasmatic, no gene assigned.
- 4-Hydroxydiclofenac [cytosol] -> 4-Hydroxydiclofenac [periplasm]. beta-glucuronidase reaction product export 4-Hydroxydiclofenac, periplasmatic, no gene assigned.
- 4-Hydroxydiclofenac [extracellular space] <-> 4-Hydroxydiclofenac [periplasm]. 4-Hydroxydiclofenac diffusion extracellular to periplasm, no gene assigned.
- 4-Hydroxybenzyl Ketoprofen Glucuronide [extracellular space] <-> 4-Hydroxybenzyl Ketoprofen Glucuronide [periplasm]. 4-Hydroxybenzyl Ketoprofen Glucuronide diffusion extracellular to periplasm, no gene assigned.
- 4-Hydroxybenzyl Ketoprofen Glucuronide [periplasm] + H+ [periplasm] -> 4-Hydroxybenzyl Ketoprofen Glucuronide [cytosol] + H+ [cytosol]. Glucuronate transport in via proton symport 4-Hydroxybenzyl Ketoprofen Glucuronide, periplasmatic, no gene assigned.
- 4-Hydroxybenzyl Ketoprofen [cytosol] -> 4-Hydroxybenzyl Ketoprofen [periplasm]. beta-glucuronidase reaction product export 4-Hydroxybenzyl Ketoprofen, periplasmatic, no gene assigned.
- 4-Hydroxybenzyl Ketoprofen [extracellular space] <-> 4-Hydroxybenzyl Ketoprofen [periplasm]. 4-Hydroxybenzyl Ketoprofen diffusion extracellular to periplasm, no gene assigned.
- 4-Hydroxy Levamisole Glucuronide [extracellular space] <-> 4-Hydroxy Levamisole Glucuronide [periplasm]. 4-Hydroxy Levamisole Glucuronide diffusion extracellular to periplasm, no gene assigned.
- 4-Hydroxy Levamisole Glucuronide [periplasm] + H+ [periplasm] -> 4-Hydroxy Levamisole Glucuronide [cytosol] + H+ [cytosol]. Glucuronate transport in via proton symport 4-Hydroxy Levamisole Glucuronide, periplasmatic, no gene assigned.
- 4-Hydroxy Levamisole (M1) [cytosol] -> 4-Hydroxy Levamisole (M1) [periplasm]. beta-glucuronidase reaction product export 4-Hydroxy Levamisole (M1), periplasmatic, no gene assigned.
- 4-Hydroxy Levamisole (M1) [extracellular space] <-> 4-Hydroxy Levamisole (M1) [periplasm]. 4-Hydroxy Levamisole (M1) diffusion extracellular to periplasm, no gene assigned.
- 4-Hydroxymethamphetamine Glucuronide [extracellular space] <-> 4-Hydroxymethamphetamine Glucuronide [periplasm]. 4-Hydroxymethamphetamine Glucuronide diffusion extracellular to periplasm, no gene assigned.
- 4-Hydroxymethamphetamine Glucuronide [periplasm] + H+ [periplasm] -> 4-Hydroxymethamphetamine Glucuronide [cytosol] + H+ [cytosol]. Glucuronate transport in via proton symport 4-Hydroxymethamphetamine Glucuronide, periplasmatic, no gene assigned.
- 4-Hydroxymethamphetamine [cytosol] -> 4-Hydroxymethamphetamine [periplasm]. beta-glucuronidase reaction product export 4-Hydroxymethamphetamine, periplasmatic, no gene assigned.
- 4-Hydroxymethamphetamine [extracellular space] <-> 4-Hydroxymethamphetamine [periplasm]. 4-Hydroxymethamphetamine diffusion extracellular to periplasm, no gene assigned.
- 4-Hydroxypropranolol Glucuronide [extracellular space] <-> 4-Hydroxypropranolol Glucuronide [periplasm]. 4-Hydroxypropranolol Glucuronide diffusion extracellular to periplasm, no gene assigned.
- 4-Hydroxypropranolol Glucuronide [periplasm] + H+ [periplasm] -> 4-Hydroxypropranolol Glucuronide [cytosol] + H+ [cytosol]. Glucuronate transport in via proton symport 4-Hydroxypropranolol Glucuronide, periplasmatic, no gene assigned.
- 4-Hydroxypropanolol [cytosol] -> 4-Hydroxypropanolol [periplasm]. beta-glucuronidase reaction product export 4-Hydroxypropanolol, periplasmatic, no gene assigned.
- 4-Hydroxypropanolol [extracellular space] <-> 4-Hydroxypropanolol [periplasm]. 4-Hydroxypropanolol diffusion extracellular to periplasm, no gene assigned.
- 4-Hydroxy Triazolam Glucuronide [extracellular space] <-> 4-Hydroxy Triazolam Glucuronide [periplasm]. 4-Hydroxy Triazolam Glucuronide diffusion extracellular to periplasm, no gene assigned.
- 4-Hydroxy Triazolam Glucuronide [periplasm] + H+ [periplasm] -> 4-Hydroxy Triazolam Glucuronide [cytosol] + H+ [cytosol]. Glucuronate transport in via proton symport 4-Hydroxy Triazolam Glucuronide, periplasmatic, no gene assigned.
- 4-Hydroxytriazolam [cytosol] -> 4-Hydroxytriazolam [periplasm]. beta-glucuronidase reaction product export 4-Hydroxytriazolam, periplasmatic, no gene assigned.
- 4-Hydroxytriazolam [extracellular space] <-> 4-Hydroxytriazolam [periplasm]. 4-Hydroxytriazolam diffusion extracellular to periplasm, no gene assigned.
- 4-Hydroxyvoriconazole Glucuronide [extracellular space] <-> 4-Hydroxyvoriconazole Glucuronide [periplasm]. 4-Hydroxyvoriconazole Glucuronide diffusion extracellular to periplasm, no gene assigned.
- 4-Hydroxyvoriconazole Glucuronide [periplasm] + H+ [periplasm] -> 4-Hydroxyvoriconazole Glucuronide [cytosol] + H+ [cytosol]. Glucuronate transport in via proton symport 4-Hydroxyvoriconazole Glucuronide, periplasmatic, no gene assigned.
- 4-Hydroxyvoriconazole [cytosol] -> 4-Hydroxyvoriconazole [periplasm]. beta-glucuronidase reaction product export 4-Hydroxyvoriconazole, periplasmatic, no gene assigned.
- 4-Hydroxyvoriconazole [extracellular space] <-> 4-Hydroxyvoriconazole [periplasm]. 4-Hydroxyvoriconazole diffusion extracellular to periplasm, no gene assigned.
- 5-Aminosalicylic Acid (Mesalamine) [extracellular space] <-> 5-Aminosalicylic Acid (Mesalamine) [periplasm]. 5-aminosalicylic acid (Mesalamine) diffusion extracellular to periplasm, no gene assigned.
- 5-Aminosalicylic Acid (Mesalamine) [periplasm] <-> 5-Aminosalicylic Acid (Mesalamine) [cytosol]. 5-aminosalicylic acid permease, periplasmatic, no gene assigned.
- 5-Fluorouracil [extracellular space] <-> 5-Fluorouracil [periplasm]. 5-Fluorouracil diffusion extracellular to periplasm, no gene assigned.
- 5-Fluorouracil [periplasm] <-> 5-Fluorouracil [cytosol]. 5-Fluorouracil transport via Faciliated Diffusion, periplasmatic, no gene assigned.
- 5-Methyltetrahydrofolate [extracellular space] <-> 5-Methyltetrahydrofolate [periplasm]. 5-Methyltetrahydrofolate diffusion extracellular to periplasm, no gene assigned.
- 5-hydroxy-fluvastatin-glucuronide [extracellular space] <-> 5-hydroxy-fluvastatin-glucuronide [periplasm]. 5-hydroxy-fluvastatin-glucuronide diffusion extracellular to periplasm, no gene assigned.
- 5-hydroxy-fluvastatin-glucuronide [periplasm] + H+ [periplasm] -> 5-hydroxy-fluvastatin-glucuronide [cytosol] + H+ [cytosol]. Glucuronate transport in via proton symport 5-hydroxy-fluvastatin-glucuronide, periplasmatic, no gene assigned.
- 5-hydroxy-fluvastatin [cytosol] -> 5-hydroxy-fluvastatin [periplasm]. beta-glucuronidase reaction product export 5-hydroxy-fluvastatin, periplasmatic, no gene assigned.
- 5-hydroxy-fluvastatin [extracellular space] <-> 5-hydroxy-fluvastatin [periplasm]. 5-hydroxy-fluvastatin diffusion extracellular to periplasm, no gene assigned.
- 5-Hydroxy-Sulfapyridine-O-Glucuronide [extracellular space] <-> 5-Hydroxy-Sulfapyridine-O-Glucuronide [periplasm]. 5-Hydroxy-Sulfapyridine-O-Glucuronide diffusion extracellular to periplasm, no gene assigned.
- 5-Hydroxy-Sulfapyridine-O-Glucuronide [periplasm] + H+ [periplasm] -> 5-Hydroxy-Sulfapyridine-O-Glucuronide [cytosol] + H+ [cytosol]. Glucuronate transport in via proton symport 5-Hydroxy-Sulfapyridine-O-Glucuronide, periplasmatic, no gene assigned.
- 5-Hydroxy-Sulfapyridine [cytosol] -> 5-Hydroxy-Sulfapyridine [periplasm]. beta-glucuronidase reaction product export 5-Hydroxy-Sulfapyridine, periplasmatic, no gene assigned.
- 5-Hydroxy-Sulfapyridine [extracellular space] <-> 5-Hydroxy-Sulfapyridine [periplasm]. 5-Hydroxy-Sulfapyridine diffusion extracellular to periplasm, no gene assigned.
- 6-beta-OH-gliclazide-glucuronide [extracellular space] <-> 6-beta-OH-gliclazide-glucuronide [periplasm]. 6-beta-OH-gliclazide-glucuronide diffusion extracellular to periplasm, no gene assigned.
- 6-beta-OH-gliclazide-glucuronide [periplasm] + H+ [periplasm] -> 6-beta-OH-gliclazide-glucuronide [cytosol] + H+ [cytosol]. Glucuronate transport in via proton symport 6-beta-OH-gliclazide-glucuronide, periplasmatic, no gene assigned.
- 6-beta-OH-gliclazide [cytosol] -> 6-beta-OH-gliclazide [periplasm]. beta-glucuronidase reaction product export 6-beta-OH-gliclazide, periplasmatic, no gene assigned.
- 6-beta-OH-gliclazide [extracellular space] <-> 6-beta-OH-gliclazide [periplasm]. 6-beta-OH-gliclazide diffusion extracellular to periplasm, no gene assigned.
- 6-hydroxy-fluvastatin-glucuronide [extracellular space] <-> 6-hydroxy-fluvastatin-glucuronide [periplasm]. 6-hydroxy-fluvastatin-glucuronide diffusion extracellular to periplasm, no gene assigned.
- 6-hydroxy-fluvastatin-glucuronide [periplasm] + H+ [periplasm] -> 6-hydroxy-fluvastatin-glucuronide [cytosol] + H+ [cytosol]. Glucuronate transport in via proton symport 6-hydroxy-fluvastatin-glucuronide, periplasmatic, no gene assigned.
- 6-hydroxy-fluvastatin [cytosol] -> 6-hydroxy-fluvastatin [periplasm]. beta-glucuronidase reaction product export 6-hydroxy-fluvastatin, periplasmatic, no gene assigned.
- 6-hydroxy-fluvastatin [extracellular space] <-> 6-hydroxy-fluvastatin [periplasm]. 6-hydroxy-fluvastatin diffusion extracellular to periplasm, no gene assigned.
- 7-Aminoclonazepam [extracellular space] <-> 7-Aminoclonazepam [periplasm]. 7-Aminoclonazepam diffusion extracellular to periplasm, no gene assigned.
- 7-beta-OH-gliclazide-glucuronide [extracellular space] <-> 7-beta-OH-gliclazide-glucuronide [periplasm]. 7-beta-OH-gliclazide-glucuronide diffusion extracellular to periplasm, no gene assigned.
- 7-beta-OH-gliclazide-glucuronide [periplasm] + H+ [periplasm] -> 7-beta-OH-gliclazide-glucuronide [cytosol] + H+ [cytosol]. Glucuronate transport in via proton symport (in),7-beta-OH-gliclazide-glucuronide, periplasmatic, no gene assigned.
- 7-beta-OH-gliclazide [cytosol] -> 7-beta-OH-gliclazide [periplasm]. beta-glucuronidase reaction product export,7-beta-OH-gliclazide, periplasmatic, no gene assigned.
- 7-beta-OH-gliclazide [extracellular space] <-> 7-beta-OH-gliclazide [periplasm]. 7-beta-OH-gliclazide diffusion extracellular to periplasm, no gene assigned.
- 7-Dehydrochenodeoxycholate [extracellular space] <-> 7-Dehydrochenodeoxycholate [periplasm]. 7-Dehydrochenodeoxycholate diffusion extracellular to periplasm, no gene assigned.
- 3alpha,12alpha-Dihydroxy-7-oxo-5beta-cholanate [extracellular space] <-> 3alpha,12alpha-Dihydroxy-7-oxo-5beta-cholanate [periplasm]. 3alpha,12alpha-Dihydroxy-7-oxo-5beta-cholanate diffusion extracellular to periplasm, no gene assigned.
- 3alpha,12alpha-Dihydroxy-7-oxo-5beta-cholanate [periplasm] + H+ [periplasm] <-> 3alpha,12alpha-Dihydroxy-7-oxo-5beta-cholanate [cytosol] + H+ [cytosol]. Bile acid transport, 7-Dehydrocholate, periplasmatic, no gene assigned.
- 7-hydroxy-Efavirenz Glucuronide [extracellular space] <-> 7-hydroxy-Efavirenz Glucuronide [periplasm]. 7-hydroxy-Efavirenz Glucuronide diffusion extracellular to periplasm, no gene assigned.
- 7-hydroxy-Efavirenz Glucuronide [periplasm] + H+ [periplasm] -> 7-hydroxy-Efavirenz Glucuronide [cytosol] + H+ [cytosol]. Glucuronate transport in via proton symport 7-hydroxy-Efavirenz Glucuronide, periplasmatic, no gene assigned.
- 7-hydroxy-Efavirenz [cytosol] -> 7-hydroxy-Efavirenz [periplasm]. beta-glucuronidase reaction product export 7-hydroxy-Efavirenz, periplasmatic, no gene assigned.
- 7-hydroxy-Efavirenz [extracellular space] <-> 7-hydroxy-Efavirenz [periplasm]. 7-hydroxy-Efavirenz diffusion extracellular to periplasm, no gene assigned.
- 8,14-Dihydroxyefavirenz Glucuronide [extracellular space] <-> 8,14-Dihydroxyefavirenz Glucuronide [periplasm]. 8,14-Dihydroxyefavirenz Glucuronide diffusion extracellular to periplasm, no gene assigned.
- 8,14-Dihydroxyefavirenz Glucuronide [periplasm] + H+ [periplasm] -> 8,14-Dihydroxyefavirenz Glucuronide [cytosol] + H+ [cytosol]. Glucuronate transport in via proton symport 8 14-Dihydroxyefavirenz Glucuronide, periplasmatic, no gene assigned.
- 8,14-Dihydroxyefavirenz [cytosol] -> 8,14-Dihydroxyefavirenz [periplasm]. beta-glucuronidase reaction product export 8 14-Dihydroxyefavirenz, periplasmatic, no gene assigned.
- 8,14-Dihydroxyefavirenz [extracellular space] <-> 8,14-Dihydroxyefavirenz [periplasm]. 8,14-Dihydroxyefavirenz diffusion extracellular to periplasm, no gene assigned.
- 8-hydroxy-Efavirenz Glucuronide [extracellular space] <-> 8-hydroxy-Efavirenz Glucuronide [periplasm]. 8-hydroxy-Efavirenz Glucuronide diffusion extracellular to periplasm, no gene assigned.
- 8-hydroxy-Efavirenz Glucuronide [periplasm] + H+ [periplasm] -> 8-hydroxy-Efavirenz Glucuronide [cytosol] + H+ [cytosol]. Glucuronate transport in via proton symport 8-hydroxy-Efavirenz Glucuronide, periplasmatic, no gene assigned.
- 8-hydroxy-Efavirenz [cytosol] -> 8-hydroxy-Efavirenz [periplasm]. beta-glucuronidase reaction product export 8-hydroxy-Efavirenz, periplasmatic, no gene assigned.
- 8-hydroxy-Efavirenz [extracellular space] <-> 8-hydroxy-Efavirenz [periplasm]. 8-hydroxy-Efavirenz diffusion extracellular to periplasm, no gene assigned.
- N-Acetyl-5-Aminosalicylic Acid [cytosol] <-> N-Acetyl-5-Aminosalicylic Acid [periplasm]. N-Acetyl-5-Aminosalicylic Acid permease, periplasmatic, no gene assigned.
- N-Acetyl-5-Aminosalicylic Acid [extracellular space] <-> N-Acetyl-5-Aminosalicylic Acid [periplasm]. N-Acetyl-5-Aminosalicylic Acid diffusion extracellular to periplasm, no gene assigned.
- Acetoacetate [extracellular space] <-> Acetoacetate [periplasm]. acetoacetate diffusion extracellular to periplasm, no gene assigned.
- Acetoacetate [periplasm] + H+ [periplasm] <-> Acetoacetate [cytosol] + H+ [cytosol]. Acetoacetate Transport via Proton Symport, periplasmatic, no gene assigned.
- Acetaldehyde [extracellular space] <-> Acetaldehyde [periplasm]. acetaldehyde diffusion extracellular to periplasm, no gene assigned.
- Acetaldehyde [periplasm] <-> Acetaldehyde [cytosol]. Acetaldehyde Reversible Transport, periplasmatic, no gene assigned.
- N-acetyl-D-glucosamine [extracellular space] <-> N-acetyl-D-glucosamine [periplasm]. N-acetyl-D-glucosamine diffusion extracellular to periplasm, no gene assigned.
- N-acetyl-D-glucosamine [periplasm] + Phosphoenolpyruvate [cytosol] -> N-acetyl-D-glucosamine 6-phosphate(2-) [cytosol] + Pyruvate [cytosol]. N-Acetyl-D-glucosamine transport via PEP:Pyr PTS, periplasmatic, no gene assigned.
- N-Acetylisoniazid [cytosol] <-> N-Acetylisoniazid [periplasm]. N-Acetylisoniazid permease, periplasmatic, no gene assigned.
- N-Acetylisoniazid [extracellular space] <-> N-Acetylisoniazid [periplasm]. N-Acetylisoniazid diffusion extracellular to periplasm, no gene assigned.
- Acetaminophen glucuronide [extracellular space] <-> Acetaminophen glucuronide [periplasm]. Acetaminophen glucuronide diffusion extracellular to periplasm, no gene assigned.
- Acetaminophen glucuronide [periplasm] + H+ [periplasm] -> Acetaminophen glucuronide [cytosol] + H+ [cytosol]. Glucuronate transport in via proton symport Acetaminophen glucuronide, periplasmatic, no gene assigned.
- Acetaminophen Glucuronide [extracellular space] <-> Acetaminophen Glucuronide [periplasm]. Acetaminophen Glucuronide diffusion extracellular to periplasm, no gene assigned.
- Acetaminophen Glucuronide [periplasm] + H+ [periplasm] -> Acetaminophen Glucuronide [cytosol] + H+ [cytosol]. Glucuronate transport in via proton symport Acetaminophen Glucuronide, periplasmatic, no gene assigned.
- acetaminophen/ paracetamol [cytosol] -> acetaminophen/ paracetamol [periplasm]. beta-glucuronidase reaction product export Acetaminophen, periplasmatic, no gene assigned.
- acetaminophen/ paracetamol [extracellular space] <-> acetaminophen/ paracetamol [periplasm]. acetaminophen/ paracetamol diffusion extracellular to periplasm, no gene assigned.
- Acetyl 4-Aminobenzoylglycine Glucuronide [extracellular space] <-> Acetyl 4-Aminobenzoylglycine Glucuronide [periplasm]. Acetyl 4-Aminobenzoylglycine Glucuronide diffusion extracellular to periplasm, no gene assigned.
- Acetyl 4-Aminobenzoylglycine Glucuronide [periplasm] + H+ [periplasm] -> Acetyl 4-Aminobenzoylglycine Glucuronide [cytosol] + H+ [cytosol]. Glucuronate transport in via proton symport Acetyl 4-Aminobenzoylglycine Glucuronide, periplasmatic, no gene assigned.
- Acetyl 4-Aminobenzoylglycine [cytosol] -> Acetyl 4-Aminobenzoylglycine [periplasm]. beta-glucuronidase reaction product export Acetyl 4-Aminobenzoylglycine, periplasmatic, no gene assigned.
- Acetyl 4-Aminobenzoylglycine [extracellular space] <-> Acetyl 4-Aminobenzoylglycine [periplasm]. Acetyl 4-Aminobenzoylglycine diffusion extracellular to periplasm, no gene assigned.
- Acetate [extracellular space] <-> Acetate [periplasm]. acetate diffusion extracellular to periplasm, no gene assigned.
- Acetate [periplasm] <-> Acetate [cytosol]. acetate transporter, periplasmatic, no gene assigned.
- Adenosine [extracellular space] <-> Adenosine [periplasm]. Adenosine diffusion extracellular to periplasm, no gene assigned.
- Adenosine [periplasm] + H+ [periplasm] <-> Adenosine [cytosol] + H+ [cytosol]. Adenosine Transport Cnt3, periplasmatic, no gene assigned.